Cardiolipin Biosynthesis CL(16:0/18:1(11Z)/18:3(9Z,12Z,15Z)/20:3(8Z,11Z,14Z)) (SMP0083728, PW084746)

Organism: Caenorhabditis elegans
Category: Metabolic

Description
Cardiolipin (CL) is an important component of the inner mitochondrial membrane where it constitutes about 20% of the total lipid composition. It is essential for the optimal function of numerous enzymes that are involved in mitochondrial energy metabolism (Wikipedia). Cardiolipin biosynthesis occurs mainly in the mitochondria, but there also exists an alternative synthesis route for CDP-diacylglycerol that takes place in the endoplasmic reticulum. This second route may supplement this pathway. All membrane-localized enzymes are coloured dark green in the image. First, dihydroxyacetone phosphate (or glycerone phosphate) from glycolysis is used by the cytosolic enzyme glycerol-3-phosphate dehydrogenase [NAD(+)] to synthesize sn-glycerol 3-phosphate. Second, the mitochondrial outer membrane enzyme glycerol-3-phosphate acyltransferase esterifies an acyl-group to the sn-1 position of sn-glycerol 3-phosphate to form 1-acyl-sn-glycerol 3-phosphate (lysophosphatidic acid or LPA). Third, the enzyme 1-acyl-sn-glycerol-3-phosphate acyltransferase converts LPA into phosphatidic acid (PA or 1,2-diacyl-sn-glycerol 3-phosphate) by esterifying an acyl-group to the sn-2 position of the glycerol backbone. PA is then transferred to the inner mitochondrial membrane to continue cardiolipin synthesis. Fourth, magnesium-dependent phosphatidate cytidylyltransferase catalyzes the conversion of PA into CDP-diacylglycerol. Fifth, CDP-diacylglycerol--glycerol-3-phosphate 3-phosphatidyltransferase synthesizes phosphatidylglycerophosphate (PGP). Sixth, phosphatidylglycerophosphatase and protein-tyrosine phosphatase dephosphorylates PGP to form phosphatidylglycerol (PG). Last, cardiolipin synthase catalyzes the synthesis of cardiolipin by transferring a phosphatidyl group from a second CDP-diacylglycerol to PG.

Proteins
Probable glycerol-3-phosphate dehydrogenase 2 (gpdh-2, P34517); Probable cardiolipin synthase (CMP-forming) (crls-1, O01916); Uncharacterized protein (F13D11.3, Q19388); CDP-diacylglycerol--glycerol-3-phosphate 3-phosphatidyltransferase (pgs-1, Q9BL79); Phosphatidate cytidylyltransferase (cdgs-1, P53439); Putative 1-acyl-sn-glycerol-3-phosphate acyltransferase acl-1 (acl-1, Q93841); Probable glycerol-3-phosphate acyltransferase, mitochondrial (acl-6, Q22949)

Metabolites
CDP-DG(16:0/18:1(11Z)); CDP-DG(18:3(9Z,12Z,15Z)/20:3(8Z,11Z,14Z)); CL(16:0/18:1(11Z)/18:3(9Z,12Z,15Z)/20:3(8Z,11Z,14Z)); Coenzyme A; Cytidine monophosphate; Cytidine triphosphate; Dihydroxyacetone phosphate; Glycerol 3-phosphate; Hydrogen Ion; LPA(16:0/0:0); NAD; NADH; PA(16:0/18:1(11Z)); PG(16:0/18:1(11Z)); PGP(16:0/18:1(11Z)); Palmityl-CoA; Phosphate; Pyrophosphate; Water; cis-Vaccenoyl-CoA

Reactions and transport
1. NADH + Dihydroxyacetone phosphate + Hydrogen Ion => NAD + Glycerol 3-phosphate; catalysed by Glycerol-3-phosphate dehydrogenase [NAD(+)], cytoplasmic (gpdh-2)
2. Palmityl-CoA + Glycerol 3-phosphate => Coenzyme A + LPA(16:0/0:0); catalysed by Probable glycerol-3-phosphate acyltransferase, mitochondrial (acl-6)
3. LPA(16:0/0:0) + cis-Vaccenoyl-CoA => Coenzyme A + PA(16:0/18:1(11Z)); catalysed by Putative 1-acyl-sn-glycerol-3-phosphate acyltransferase acl-1 (acl-1)
4. Transport: PA(16:0/18:1(11Z)) [Mitochondrial Outer Membrane] => PA(16:0/18:1(11Z)) [Mitochondrial Inner Membrane]
5. Cytidine triphosphate + PA(16:0/18:1(11Z)) => CDP-DG(16:0/18:1(11Z)) + Pyrophosphate; catalysed by Phosphatidate cytidylyltransferase (cdgs-1); EC 2.7.7.41
6. CDP-DG(16:0/18:1(11Z)) + Glycerol 3-phosphate => Cytidine monophosphate + PGP(16:0/18:1(11Z)); catalysed by CDP-diacylglycerol--glycerol-3-phosphate 3-phosphatidyltransferase (pgs-1); EC 2.7.8.5
7. Water + PGP(16:0/18:1(11Z)) => PG(16:0/18:1(11Z)) + Phosphate; catalysed by Uncharacterized protein (F13D11.3)
8. CDP-DG(18:3(9Z,12Z,15Z)/20:3(8Z,11Z,14Z)) + PG(16:0/18:1(11Z)) => Cytidine monophosphate + CL(16:0/18:1(11Z)/18:3(9Z,12Z,15Z)/20:3(8Z,11Z,14Z)); catalysed by Probable cardiolipin synthase (CMP-forming) (crls-1)

Linked pathways
Glycolysis via Dihydroxyacetone phosphate